2011007.0 (lanl/friendlyNets): Lysine degradation
Organism: Bacillus sp. FJAT-45037
5 reactions and 5 genes.
The model file names no subsystems; reactions are grouped by the subsystem or pathway that their identifiers have in BiGG, VMH, KEGG or MetaCyc, so a group may be only a fragment of its pathway.

1. glutarate-semialdehyde:NAD+ oxidoreductase, EC 1.2.1.20
   5-Oxopentanoate + H2O + NAD → Glutarate + NADH + 2 H+  (cytosol)
   Genes: WP_100372780.1

2. L-lysine,NADPH:oxygen oxidoreductase (6-hydroxylating), EC 1.14.13.59
   L-Lysine + NADPH + O2 → N6-Hydroxy-L-lysine + H2O + NADP  (cytosol)
   Genes: WP_100371764.1

3. L-Lysine 2,3-aminomutase, EC 5.4.3.2
   L-Lysine ⇌ L-beta-Lysine  (cytosol)
   Genes: WP_100372867.1

4. Butanoyl-CoA:acetoacetate CoA-transferase, EC 2.8.3.9
   Acetoacetate + Butyryl-CoA ⇌ Butyrate + Acetoacetyl-CoA  (cytosol)
   Genes: WP_100372864.1 or WP_100372863.1

5. 6-Amino-2-oxohexanoate cyclation
   2-Oxo-6-aminocaproate → delta1-Piperideine-2-carboxylate + H2O + H+  (cytosol)